# Metabolic pathways - Anopheles albimanus (part 4 of 9)
KEGG pathway aali01100
Organism: Anopheles albimanus (Eukaryotes > Animals > Insects > Diptera)
Derived from the reference map by orthology, which does not show that the pathway is active here.

Polyamine biosynthesis, arginine => ornithine => putrescine (module M00134, complete in this genome):
2. L-Ornithine <=> Putrescine. L-Ornithine <=> Putrescine + CO2 (R00670, EC 4.1.1.17). Catalysed by ornithine decarboxylase: 118463058, 118463465, 118464711, 118464712, 118465140, 118465422, 118465723.

Glutathione biosynthesis, glutamate => glutathione (module M00118, complete in this genome):
1. L-Glutamate <=> gamma-L-Glutamyl-L-cysteine. ATP + L-Glutamate + L-Cysteine <=> ADP + Orthophosphate + gamma-L-Glutamyl-L-cysteine (R00894, EC 6.3.2.2). Catalysed by glutamate---cysteine ligase catalytic subunit: Gclc (118460289); glutamate---cysteine ligase regulatory subunit: Gclm (118466332).
2. gamma-L-Glutamyl-L-cysteine <=> Glutathione. ATP + gamma-L-Glutamyl-L-cysteine + Glycine <=> ADP + Orthophosphate + Glutathione (R00497, EC 6.3.2.3). Catalysed by glutathione synthase: 118461027.

Glycogen degradation, glycogen => glucose-6P (module M00855, complete in this genome):
1. Starch <=> D-Glucose 1-phosphate. Starch + Orthophosphate <=> Amylose + D-Glucose 1-phosphate (R02111, EC 2.4.1.1). Catalysed by glycogen phosphorylase: 118459755; glycogen debranching enzyme: 118457418.
2. D-Glucose 1-phosphate <=> D-Glucose 6-phosphate (R08639, EC 5.4.2.2). Catalysed by phosphoglucomutase: Pgm2a, Pgm1.

GDP-L-Fuc biosynthesis, GDP-Man => GDP-L-Fuc (module M01016, complete in this genome):
1. GDP-mannose <=> GDP-4-dehydro-6-deoxy-D-mannose. GDP-mannose <=> GDP-4-dehydro-6-deoxy-D-mannose + H2O (R00888, EC 4.2.1.47). Catalysed by GDPmannose 4,6-dehydratase: 118463547, 118463548.
2. GDP-4-dehydro-6-deoxy-D-mannose <=> GDP-L-fucose. GDP-L-fucose + NADP+ <=> GDP-4-dehydro-6-deoxy-D-mannose + NADPH + H+ (R05692, EC 1.1.1.271). Catalysed by GDP-L-fucose synthase: Gmer (118456692).

GPI-anchor biosynthesis, core oligosaccharide (module M00065, partly present):
1. 1-Phosphatidyl-D-myo-inositol <=> (GlcNAc)1 (Ino-P)1. UDP-N-acetyl-D-glucosamine + 1-Phosphatidyl-D-myo-inositol <=> UDP + G00143 (R05916, EC 2.4.1.198). Catalysed by phosphatidylinositol N-acetylglucosaminyltransferase subunit A: PIG-A (118466019); phosphatidylinositol N-acetylglucosaminyltransferase subunit C: PIG-C (118464844); phosphatidylinositol N-acetylglucosaminyltransferase subunit P: PIG-P (118466872); dolichol phosphate-mannose biosynthesis regulatory protein: Dpm2 (118466670).
2. (GlcNAc)1 (Ino-P)1 <=> (GlcN)1 (Ino-P)1. G00143 + H2O <=> G00144 + Acetate (R05917, EC 3.5.1.89). Catalysed by N-acetylglucosaminylphosphatidylinositol deacetylase: PIG-L (118461315).
3. (GlcN)1 (Ino-P)1 <=> (GlcN)1 (Ino(acyl)-P)1. G00144 + Palmitoyl-CoA <=> G00145 + CoA (R05918, EC 2.3.-.-). Catalysed by glucosaminylphosphatidylinositol acyltransferase: 118458777.
4. (GlcN)1 (Ino(acyl)-P)1 <=> (GlcN)1 (Ino(acyl)-P)1 (Man)1. Dolichyl phosphate D-mannose + G00145 <=> Dolichyl phosphate + G00146 (R05919, EC 2.4.1.-). Catalysed by GPI mannosyltransferase 1 subunit M: PIG-M (118463087); GPI mannosyltransferase 1 subunit X: PIG-X (118461963).
5. (GlcN)1 (Ino(acyl)-P)1 (Man)1 <=> (GlcN)1 (Ino(acyl)-P)1 (Man)2. G00146 + Dolichyl phosphate D-mannose <=> G13128 + Dolichyl phosphate (R12350, EC 2.4.1.-). Catalysed by GPI mannosyltransferase 2: PIG-V (118461614).
6. (GlcN)1 (Ino(acyl)-P)1 (Man)2 <=> (GlcN)1 (Ino(acyl)-P)1 (Man)2 (EtN)1 (P)1. G13128 + Phosphatidylethanolamine <=> G00148 + 1,2-Diacyl-sn-glycerol (R12351, EC 2.7.-.-). Catalysed by GPI ethanolamine phosphate transferase 1: PIG-N (118461063).
7. (GlcN)1 (Ino(acyl)-P)1 (Man)2 (EtN)1 (P)1 <=> (GlcN)1 (Ino(acyl)-P)1 (Man)3 (EtN)1 (P)1. Dolichyl phosphate D-mannose + G00148 <=> Dolichyl phosphate + G00149 (R05922, EC 2.4.1.-). Catalysed by GPI mannosyltransferase 3: PIG-B (118457206).
8. (GlcN)1 (Ino(acyl)-P)1 (Man)3 (EtN)1 (P)1 <=> (GlcN)1 (Ino(acyl)-P)1 (Man)3 (EtN)2 (P)2. Phosphatidylethanolamine + G00149 <=> 1,2-Diacyl-sn-glycerol + G13044 (R08107, EC 2.7.-.-). Catalysed by GPI ethanolamine phosphate transferase 2/3 subunit F: PIG-F (118467372); GPI ethanolamine phosphate transferase 3 subunit O: PIG-O (118466476).
9. (GlcN)1 (Ino(acyl)-P)1 (Man)3 (EtN)2 (P)2 <=> (GlcN)1 (Ino(acyl)-P)1 (Man)3 (EtN)3 (P)3. Phosphatidylethanolamine + G13044 <=> 1,2-Diacyl-sn-glycerol + G13152 (R12702, EC 2.7.-.-). Catalysed by GPI ethanolamine phosphate transferase 2/3 subunit F: PIG-F; ethanolamine phosphate transferase 2 subunit G: PIG-G (118463094).

Photorespiration (module M00532, partly present):
1. D-Ribulose 1,5-bisphosphate <=> 2-Phosphoglycolate + 3-Phospho-D-glycerate. Reaction R03140. No gene is listed for this step.
2. 2-Phosphoglycolate <=> Glycolate. 2-Phosphoglycolate + H2O <=> Glycolate + Orthophosphate (R01334, EC 3.1.3.18). Catalysed by phosphoglycolate phosphatase: 118464366.
3. Glycolate + Oxygen <=> Glyoxylate + Hydrogen peroxide (R00475, EC 1.1.3.15). Catalysed by (S)-2-hydroxy-acid oxidase: Hao (118464721), 118467957.
4. Hydrogen peroxide => Oxygen. 2 Hydrogen peroxide <=> Oxygen + 2 H2O (R00009, EC 1.11.1.6). Catalysed by catalase: 118463499.
5. From the product of step 3: Glyoxylate + L-Glutamate <=> 2-Oxoglutarate + Glycine. Glycine + 2-Oxoglutarate <=> Glyoxylate + L-Glutamate (R00372, EC 2.6.1.44). Catalysed by alanine-glyoxylate transaminase / (R)-3-amino-2-methylpropionate-pyruvate transaminase: 118465825; alanine-glyoxylate transaminase / serine-glyoxylate transaminase / serine-pyruvate transaminase: Agxt (118459810), 118467464.
  Alternative to step 5: Glyoxylate <=> Glycine. L-Alanine + Glyoxylate <=> Pyruvate + Glycine (R00369, EC 2.6.1.44). Catalysed by alanine-glyoxylate transaminase / (R)-3-amino-2-methylpropionate-pyruvate transaminase: 118465825; alanine-glyoxylate transaminase / serine-glyoxylate transaminase / serine-pyruvate transaminase: Agxt, 118467464.
6. Glycine <=> L-Serine. Reaction R00945 (Shmt), as in step 1 of module M00141.
7. L-Serine + Glyoxylate <=> Hydroxypyruvate + Glycine (R00588, EC 2.6.1.45). Catalysed by alanine-glyoxylate transaminase / serine-glyoxylate transaminase / serine-pyruvate transaminase: Agxt, 118467464.
8. Hydroxypyruvate <=> D-Glycerate. D-Glycerate + NAD+ <=> Hydroxypyruvate + NADH + H+ (R01388, EC 1.1.1.81). Catalysed by glyoxylate/hydroxypyruvate reductase: 118458627. Alternatively: D-Glycerate + NADP+ <=> Hydroxypyruvate + NADPH + H+ (R01392, EC 1.1.1.79, 1.1.1.81). Catalysed by glyoxylate/hydroxypyruvate reductase: 118458627.
9. D-Glycerate <=> 3-Phospho-D-glycerate. Reaction R01514. No gene is listed for this step.
10. From the product of step 7: Glycine <=> Ammonia. Reaction R01221 (118459581, 118467027, 118456611, ppl), as in step 4 of module M00621.

Tetrahydrofolate biosynthesis, GTP => THF (module M00126, partly present):
1. GTP <=> Formamidopyrimidine nucleoside triphosphate. Reaction R00428 (Pu), as in step 1 of module M00842.
2. Formamidopyrimidine nucleoside triphosphate <=> 2,5-Diaminopyrimidine nucleoside triphosphate. Reaction R05046 (Pu), as in step 2 of module M00842.
3. 2,5-Diaminopyrimidine nucleoside triphosphate <=> 2,5-Diamino-6-(5'-triphosphoryl-3',4'-trihydroxy-2'-oxopentyl)-amino-4-oxopyrimidine. Reaction R05048 (Pu), as in step 3 of module M00842.
4. 2,5-Diamino-6-(5'-triphosphoryl-3',4'-trihydroxy-2'-oxopentyl)-amino-4-oxopyrimidine <=> 7,8-Dihydroneopterin 3'-triphosphate. Reaction R04639 (Pu), as in step 4 of module M00842.
5. 7,8-Dihydroneopterin 3'-triphosphate <=> Dihydroneopterin phosphate. Reaction R04638. No gene is listed for this step.
6. Dihydroneopterin phosphate <=> 7,8-Dihydroneopterin. Reaction R04621. No gene is listed for this step.
  Alternative to steps 5-6: 7,8-Dihydroneopterin 3'-triphosphate <=> 7,8-Dihydroneopterin. 7,8-Dihydroneopterin 3'-triphosphate + 3 H2O <=> 7,8-Dihydroneopterin + 3 Orthophosphate (R04620, EC 3.1.3.1). Catalysed by alkaline phosphatase: 118456990, 118458848, 118462964, 118463317, 118464678, 118464979.
7. 7,8-Dihydroneopterin <=> 6-(Hydroxymethyl)-7,8-dihydropterin. Reaction R03504. No gene is listed for this step.
8. 6-(Hydroxymethyl)-7,8-dihydropterin <=> 6-Hydroxymethyl-7,8-dihydropterin diphosphate. Reaction R03503. No gene is listed for this step.
9. From the product of step 7: 6-(Hydroxymethyl)-7,8-dihydropterin <=> Dihydropteroate. Reaction R03066. No gene is listed for this step.
10. From the product of step 8: 6-Hydroxymethyl-7,8-dihydropterin diphosphate <=> Dihydropteroate. Reaction R03067. No gene is listed for this step.
11. Dihydropteroate <=> Dihydrofolate. ATP + Dihydropteroate + L-Glutamate <=> ADP + Orthophosphate + Dihydrofolate (R02237, EC 6.3.2.17). Catalysed by folylpolyglutamate synthase: Fpgs1 (118466193).
12. Dihydrofolate <=> Tetrahydrofolate. Tetrahydrofolate + NAD+ <=> Dihydrofolate + NADH + H+ (R00936, EC 1.5.1.3). Catalysed by dihydrofolate reductase: Dhfr (118458934). Alternatively: Tetrahydrofolate + NADP+ <=> Dihydrofolate + NADPH + H+ (R00939, EC 1.5.1.3). Catalysed by dihydrofolate reductase: Dhfr.

Lysine degradation, lysine => saccharopine => acetoacetyl-CoA (module M00032, partly present):
1. L-Lysine <=> N6-(L-1,3-Dicarboxypropyl)-L-lysine. N6-(L-1,3-Dicarboxypropyl)-L-lysine + NADP+ + H2O <=> L-Lysine + 2-Oxoglutarate + NADPH + H+ (R00716, EC 1.5.1.8). Catalysed by alpha-aminoadipic semialdehyde synthase: LKRSDH (118459293).
2. N6-(L-1,3-Dicarboxypropyl)-L-lysine <=> L-2-Aminoadipate 6-semialdehyde. N6-(L-1,3-Dicarboxypropyl)-L-lysine + NAD+ + H2O <=> L-Glutamate + L-2-Aminoadipate 6-semialdehyde + NADH + H+ (R02313, EC 1.5.1.9). Catalysed by alpha-aminoadipic semialdehyde synthase: LKRSDH.
3. L-2-Aminoadipate 6-semialdehyde <=> L-2-Aminoadipate. L-2-Aminoadipate 6-semialdehyde + NAD+ + H2O <=> L-2-Aminoadipate + NADH + H+ (R03102, EC 1.2.1.31). Catalysed by aldehyde dehydrogenase family 7 member A1: Aldh7A1 (118456158). Alternatively: L-2-Aminoadipate 6-semialdehyde + NADP+ + H2O <=> L-2-Aminoadipate + NADPH + H+ (R03103, EC 1.2.1.31). Catalysed by aldehyde dehydrogenase family 7 member A1: Aldh7A1.
4. L-2-Aminoadipate <=> 2-Oxoadipate. Reaction R01939. No gene is listed for this step.
5. 2-Oxoadipate + Enzyme N6-(lipoyl)lysine => [Dihydrolipoyllysine-residue succinyltransferase] S-glutaryldihydrolipoyllysine. 2-Oxoadipate + Enzyme N6-(lipoyl)lysine <=> [Dihydrolipoyllysine-residue succinyltransferase] S-glutaryldihydrolipoyllysine + CO2 (R01940, EC 1.2.4.-). Catalysed by 2-oxoadipate dehydrogenase E1 component: 118463029. Alternatively: 2-Oxoadipate + Thiamin diphosphate <=> 4-Carboxy-1-hydroxybutyryl-ThPP + CO2 (R13166, EC 1.2.4.-). Catalysed by 2-oxoadipate dehydrogenase E1 component: 118463029. Then: 4-Carboxy-1-hydroxybutyryl-ThPP + Enzyme N6-(lipoyl)lysine <=> [Dihydrolipoyllysine-residue succinyltransferase] S-glutaryldihydrolipoyllysine + Thiamin diphosphate (R13167, EC 1.2.4.-). Catalysed by 2-oxoadipate dehydrogenase E1 component: 118463029.
6. [Dihydrolipoyllysine-residue succinyltransferase] S-glutaryldihydrolipoyllysine => Glutaryl-CoA. Glutaryl-CoA + Enzyme N6-(dihydrolipoyl)lysine <=> CoA + [Dihydrolipoyllysine-residue succinyltransferase] S-glutaryldihydrolipoyllysine (R02571, EC 2.3.1.61). Catalysed by 2-oxoglutarate dehydrogenase E2 component (dihydrolipoamide succinyltransferase): 118467444.
  Alternative to steps 5-6: 2-Oxoadipate <=> Glutaryl-CoA. 2-Oxoadipate + CoA + NAD+ <=> Glutaryl-CoA + CO2 + NADH + H+ (R01933, EC 1.2.1.-). Catalysed by dihydrolipoyl dehydrogenase: 118467027; 2-oxoglutarate dehydrogenase E2 component (dihydrolipoamide succinyltransferase): 118467444; 2-oxoadipate dehydrogenase E1 component: 118463029.
7. New starting compound: Enzyme N6-(dihydrolipoyl)lysine <=> Enzyme N6-(lipoyl)lysine. Reaction R07618 (118467027), as in step 6 of module M00009.
8. From the product of step 6: Glutaryl-CoA <=> Crotonoyl-CoA. Glutaryl-CoA + Electron-transferring flavoprotein <=> Crotonoyl-CoA + Reduced electron-transferring flavoprotein + CO2 (R02488, EC 1.3.8.6). Catalysed by glutaryl-CoA dehydrogenase: 118456453.
9. Crotonoyl-CoA <=> (S)-3-Hydroxybutanoyl-CoA. Reaction R03026 (Echs1, Mtpalpha), as in step 26 of module M00087.
10. (S)-3-Hydroxybutanoyl-CoA <=> Acetoacetyl-CoA. Reaction R01975. No gene is listed for this step.

Methionine salvage pathway (module M00034, partly present):
1. L-Methionine <=> S-Adenosyl-L-methionine. Reaction R00177 (Sam-S), as in step 1 of module M00035.
2. S-Adenosyl-L-methionine <=> S-Adenosylmethioninamine. S-Adenosyl-L-methionine + H+ <=> S-Adenosylmethioninamine + CO2 (R00178, EC 4.1.1.50). Catalysed by S-adenosylmethionine decarboxylase: SamDC (118457871).
3. S-Adenosylmethioninamine <=> 5'-Methylthioadenosine. S-Adenosylmethioninamine + Putrescine <=> 5'-Methylthioadenosine + Spermidine (R01920, EC 2.5.1.16). Catalysed by spermidine synthase: SpdS (118464154).
4. 5'-Methylthioadenosine <=> 5-Methylthio-D-ribose. Reaction R01401. No gene is listed for this step.
5. 5-Methylthio-D-ribose <=> S-Methyl-5-thio-D-ribose 1-phosphate. Reaction R04143. No gene is listed for this step.
  Alternative to steps 4-5: 5'-Methylthioadenosine <=> S-Methyl-5-thio-D-ribose 1-phosphate. 5'-Methylthioadenosine + Orthophosphate <=> Adenine + S-Methyl-5-thio-D-ribose 1-phosphate (R01402, EC 2.4.2.28). Catalysed by 5'-methylthioadenosine phosphorylase: 118467683.
6. S-Methyl-5-thio-D-ribose 1-phosphate <=> S-Methyl-5-thio-D-ribulose 1-phosphate (R04420, EC 5.3.1.23). Catalysed by methylthioribose-1-phosphate isomerase: 118461081.
7. S-Methyl-5-thio-D-ribulose 1-phosphate <=> 2,3-Diketo-5-methylthiopentyl-1-phosphate. S-Methyl-5-thio-D-ribulose 1-phosphate <=> 2,3-Diketo-5-methylthiopentyl-1-phosphate + H2O (R07392, EC 4.2.1.109). Catalysed by methylthioribulose-1-phosphate dehydratase: 118468445.
8. 2,3-Diketo-5-methylthiopentyl-1-phosphate <=> 2-Hydroxy-3-keto-5-methylthiopentenyl-1-phosphate. Reaction R07393. No gene is listed for this step.
9. 2-Hydroxy-3-keto-5-methylthiopentenyl-1-phosphate <=> 1,2-Dihydroxy-5-(methylthio)pent-1-en-3-one. Reaction R07394. No gene is listed for this step.
10. 1,2-Dihydroxy-5-(methylthio)pent-1-en-3-one <=> 4-Methylthio-2-oxobutanoic acid. 1,2-Dihydroxy-5-(methylthio)pent-1-en-3-one + Oxygen <=> 4-Methylthio-2-oxobutanoic acid + Formate (R07364, EC 1.13.11.54). Catalysed by 1,2-dihydroxy-3-keto-5-methylthiopentene dioxygenase: Adi1 (118467337).
11. 4-Methylthio-2-oxobutanoic acid <=> L-Methionine. 4-Methylthio-2-oxobutanoic acid + L-Glutamate <=> L-Methionine + 2-Oxoglutarate (R07396, EC 2.6.1.5). Catalysed by tyrosine aminotransferase: Tat.

Heparan sulfate degradation (module M00078, partly present):
1. Heparan sulfate <=> (GlcA)2 (GlcN)1 (GlcNAc)1 (LIdoA)1 (S)4. Reaction R07811. No gene is listed for this step.
2. (GlcA)2 (GlcN)1 (GlcNAc)1 (LIdoA)1 (S)4 <=> (GlcA)2 (GlcN)1 (GlcNAc)1 (LIdoA)1 (S)3. G13034 + H2O <=> G13035 + Sulfate (R07812, EC 3.1.6.13). Catalysed by iduronate 2-sulfatase: Ids.
3. (GlcA)2 (GlcN)1 (GlcNAc)1 (LIdoA)1 (S)3 <=> (GlcA)2 (GlcN)1 (GlcNAc)1 (S)3. G13035 + H2O <=> G13036 + L-Iduronic acid (R07813, EC 3.2.1.76). Catalysed by L-iduronidase: 118466011.
4. (GlcA)2 (GlcN)1 (GlcNAc)1 (S)3 <=> (GlcA)2 (GlcN)1 (GlcNAc)1 (S)2. G13036 + H2O <=> G13037 + Sulfate (R07814, EC 3.10.1.1). Catalysed by N-sulfoglucosamine sulfohydrolase: Sgsh (118458689).
5. (GlcA)2 (GlcN)1 (GlcNAc)1 (S)2 <=> (GlcA)2 (GlcNAc)2 (S)2. Acetyl-CoA + G13037 <=> CoA + G13038 (R07815, EC 2.3.1.78). Catalysed by heparan-alpha-glucosaminide N-acetyltransferase: Hgsnat (118466752).
6. (GlcA)2 (GlcNAc)2 (S)2 <=> (GlcA)2 (GlcNAc)1 (S)2. G13038 + H2O <=> G13039 + N-Acetyl-D-glucosamine (R07816, EC 3.2.1.50). Catalysed by alpha-N-acetylglucosaminidase: Naglu (118462661).
7. (GlcA)2 (GlcNAc)1 (S)2 <=> (GlcA)2 (GlcNAc)1 (S)1. Reaction R07817. No gene is listed for this step.
8. (GlcA)2 (GlcNAc)1 (S)1 <=> (GlcA)1 (GlcNAc)1 (S)1. G13040 + H2O <=> G09660 + D-Glucuronate (R07818, EC 3.2.1.31). Catalysed by beta-glucuronidase: 118466899.
9. (GlcA)1 (GlcNAc)1 (S)1 <=> (GlcA)1 (GlcNAc)1. G09660 + H2O <=> G02632 + Sulfate (R07819, EC 3.1.6.14). Catalysed by N-acetylglucosamine-6-sulfatase: 118462481.

De novo pyrimidine biosynthesis, glutamine (+ PRPP) => UMP (module M00051, partly present):
1. L-Glutamine <=> Carbamoyl phosphate. 2 ATP + L-Glutamine + HCO3- + H2O <=> 2 ADP + Orthophosphate + L-Glutamate + Carbamoyl phosphate (R00575, EC 6.3.5.5). Catalysed by carbamoyl-phosphate synthase / aspartate carbamoyltransferase / dihydroorotase: rudimentary (118465753).
2. Carbamoyl phosphate <=> N-Carbamoyl-L-aspartate. Carbamoyl phosphate + L-Aspartate <=> Orthophosphate + N-Carbamoyl-L-aspartate (R01397, EC 2.1.3.2). Catalysed by carbamoyl-phosphate synthase / aspartate carbamoyltransferase / dihydroorotase: rudimentary.
3. N-Carbamoyl-L-aspartate <=> (S)-Dihydroorotate. (S)-Dihydroorotate + H2O <=> N-Carbamoyl-L-aspartate (R01993, EC 3.5.2.3). Catalysed by carbamoyl-phosphate synthase / aspartate carbamoyltransferase / dihydroorotase: rudimentary.
4. (S)-Dihydroorotate <=> Orotate. (S)-Dihydroorotate + Quinone <=> Orotate + Hydroquinone (R01868, EC 1.3.5.2). Catalysed by dihydroorotate dehydrogenase: Dhod (118461229).
5. Orotate + 5-Phospho-alpha-D-ribose 1-diphosphate <=> Orotidine 5'-phosphate. Orotidine 5'-phosphate + Diphosphate <=> Orotate + 5-Phospho-alpha-D-ribose 1-diphosphate (R01870, EC 2.4.2.10). Catalysed by uridine monophosphate synthetase: r-l (118457208).
6. Orotidine 5'-phosphate <=> UMP. Orotidine 5'-phosphate <=> UMP + CO2 (R00965, EC 4.1.1.23). Catalysed by uridine monophosphate synthetase: r-l.

beta-Oxidation, peroxisome, tri/dihydroxycholestanoyl-CoA => choloyl/chenodeoxycholoyl-CoA (module M00862, partly present):
1. (25S)-3alpha,7alpha,12alpha-Trihydroxy-5beta-cholestan-26-oyl-CoA <=> (24E)-3alpha,7alpha,12alpha-Trihydroxy-5beta-cholest-24-enoyl-CoA. Reaction R08735. No gene is listed for this step.
2. (24E)-3alpha,7alpha,12alpha-Trihydroxy-5beta-cholest-24-enoyl-CoA <=> (24R,25R)-3alpha,7alpha,12alpha,24-Tetrahydroxy-5beta-cholestanoyl-CoA. (24R,25R)-3alpha,7alpha,12alpha,24-Tetrahydroxy-5beta-cholestanoyl-CoA <=> (24E)-3alpha,7alpha,12alpha-Trihydroxy-5beta-cholest-24-enoyl-CoA + H2O (R04813, EC 4.2.1.107). Catalysed by (3R)-3-hydroxyacyl-CoA dehydrogenase / 3a,7a,12a-trihydroxy-5b-cholest-24-enoyl-CoA hydratase / enoyl-CoA hydratase 2: 118461846.
3. (24R,25R)-3alpha,7alpha,12alpha,24-Tetrahydroxy-5beta-cholestanoyl-CoA <=> 3alpha,7alpha,12alpha-Trihydroxy-5beta-24-oxocholestanoyl-CoA. (24R,25R)-3alpha,7alpha,12alpha,24-Tetrahydroxy-5beta-cholestanoyl-CoA + NAD+ <=> 3alpha,7alpha,12alpha-Trihydroxy-5beta-24-oxocholestanoyl-CoA + NADH + H+ (R04812, EC 1.1.1.-). Catalysed by (3R)-3-hydroxyacyl-CoA dehydrogenase / 3a,7a,12a-trihydroxy-5b-cholest-24-enoyl-CoA hydratase / enoyl-CoA hydratase 2: 118461846.
4. 3alpha,7alpha,12alpha-Trihydroxy-5beta-24-oxocholestanoyl-CoA <=> Choloyl-CoA. Propanoyl-CoA + Choloyl-CoA <=> CoA + 3alpha,7alpha,12alpha-Trihydroxy-5beta-24-oxocholestanoyl-CoA (R03719, EC 2.3.1.176). Catalysed by sterol carrier protein 2: ScpX.
5. New starting compound: (25S)-3alpha,7alpha-Dihydroxy-5beta-cholestanoyl-CoA <=> (24E)-3alpha,7alpha-Dihydroxy-5beta-cholest-24-enoyl-CoA. Reaction R08740. No gene is listed for this step.
6. (24E)-3alpha,7alpha-Dihydroxy-5beta-cholest-24-enoyl-CoA <=> (24R,25R)-3alpha,7alpha,24-Trihydroxy-5beta-cholestanoyl-CoA. (24E)-3alpha,7alpha-Dihydroxy-5beta-cholest-24-enoyl-CoA + H2O <=> (24R,25R)-3alpha,7alpha,24-Trihydroxy-5beta-cholestanoyl-CoA (R04809, EC 4.2.1.107). Catalysed by (3R)-3-hydroxyacyl-CoA dehydrogenase / 3a,7a,12a-trihydroxy-5b-cholest-24-enoyl-CoA hydratase / enoyl-CoA hydratase 2: 118461846.
7. (24R,25R)-3alpha,7alpha,24-Trihydroxy-5beta-cholestanoyl-CoA <=> 3alpha,7alpha-Dihydroxy-5beta-24-oxocholestanoyl-CoA. (24R,25R)-3alpha,7alpha,24-Trihydroxy-5beta-cholestanoyl-CoA + NAD+ <=> 3alpha,7alpha-Dihydroxy-5beta-24-oxocholestanoyl-CoA + NADH + H+ (R04810, EC 1.1.1.-). Catalysed by (3R)-3-hydroxyacyl-CoA dehydrogenase / 3a,7a,12a-trihydroxy-5b-cholest-24-enoyl-CoA hydratase / enoyl-CoA hydratase 2: 118461846.
8. 3alpha,7alpha-Dihydroxy-5beta-24-oxocholestanoyl-CoA <=> Chenodeoxycholoyl-CoA. Propanoyl-CoA + Chenodeoxycholoyl-CoA <=> CoA + 3alpha,7alpha-Dihydroxy-5beta-24-oxocholestanoyl-CoA (R04811, EC 2.3.1.176). Catalysed by sterol carrier protein 2: ScpX.

Heme biosynthesis, bacteria, glutamyl-tRNA => coproporphyrin III => heme (module M00926, partly present):
1. L-Glutamyl-tRNA(Glu) <=> (S)-4-Amino-5-oxopentanoate. Reaction R04109. No gene is listed for this step.
2. (S)-4-Amino-5-oxopentanoate <=> 5-Aminolevulinate. Reaction R02272. No gene is listed for this step.
3. 5-Aminolevulinate <=> Porphobilinogen. Reaction R00036 (118464501), as in step 2 of module M00868.
4. Porphobilinogen <=> Hydroxymethylbilane. Reaction R00084 (l(3)02640), as in step 3 of module M00868.
5. Hydroxymethylbilane <=> Uroporphyrinogen III. Reaction R03165 (118457239), as in step 4 of module M00868.
6. Uroporphyrinogen III <=> Coproporphyrinogen III. Reaction R03197 (Urod), as in step 5 of module M00868.
7. Coproporphyrinogen III <=> Coproporphyrin III. Coproporphyrinogen III + 3 Oxygen <=> Coproporphyrin III + 3 Hydrogen peroxide (R04178, EC 1.3.3.15). Catalysed by protoporphyrinogen/coproporphyrinogen III oxidase: Ppox.
8. Coproporphyrin III <=> Fe-coproporphyrin III. Fe-coproporphyrin III + 2 H+ <=> Coproporphyrin III + Fe2+ (R11329, EC 4.99.1.9). Catalysed by protoporphyrin/coproporphyrin ferrochelatase: FeCH.
9. Fe-coproporphyrin III <=> Heme. Reaction R11522. No gene is listed for this step.

NAD biosynthesis, tryptophan => quinolinate => NAD (module M00912, partly present):
1. L-Tryptophan <=> L-Formylkynurenine. L-Tryptophan + Oxygen <=> L-Formylkynurenine (R00678, EC 1.13.11.11). Catalysed by tryptophan 2,3-dioxygenase: vermilion (118468757).
2. L-Formylkynurenine <=> L-Kynurenine. L-Formylkynurenine + H2O <=> Formate + L-Kynurenine (R01959, EC 3.5.1.9). Catalysed by arylformamidase: 118459396.
3. L-Kynurenine <=> 3-Hydroxy-L-kynurenine. L-Kynurenine + Oxygen + NADPH + H+ <=> 3-Hydroxy-L-kynurenine + NADP+ + H2O (R01960, EC 1.14.13.9). Catalysed by kynurenine 3-monooxygenase: cn (118467082).
4. 3-Hydroxy-L-kynurenine <=> 3-Hydroxyanthranilate. Reaction R02668. No gene is listed for this step.
5. 3-Hydroxyanthranilate <=> 2-Amino-3-carboxymuconate semialdehyde. Reaction R02665. No gene is listed for this step.
6. 2-Amino-3-carboxymuconate semialdehyde <=> Quinolinate. Quinolinate + H2O <=> 2-Amino-3-carboxymuconate semialdehyde (R04293). Non-enzymatic.
7. Quinolinate <=> Nicotinate D-ribonucleotide. Reaction R03348. No gene is listed for this step.
8. Nicotinate D-ribonucleotide <=> Deamino-NAD+. ATP + Nicotinate D-ribonucleotide <=> Diphosphate + Deamino-NAD+ (R03005, EC 2.7.7.1, 2.7.7.18). Catalysed by nicotinamide mononucleotide adenylyltransferase: Nmnat (118456445).
9. Deamino-NAD+ <=> NAD+. ATP + Deamino-NAD+ + L-Glutamine + H2O <=> AMP + Diphosphate + NAD+ + L-Glutamate (R00257, EC 6.3.5.1). Catalysed by NAD+ synthase (glutamine-hydrolysing): Nadsyn (118456737).

Inositol phosphate metabolism, Ins(1,3,4,5)P4 => Ins(1,3,4)P3 => myo-inositol (module M00131, partly present):
1. 1D-myo-Inositol 1,3,4,5-tetrakisphosphate <=> 1D-myo-Inositol 1,3,4-trisphosphate. 1D-myo-Inositol 1,3,4,5-tetrakisphosphate + H2O <=> 1D-myo-Inositol 1,3,4-trisphosphate + Orthophosphate (R03430, EC 3.1.3.56). Catalysed by inositol polyphosphate 5-phosphatase INPP5J/K: 118463104.
2. 1D-myo-Inositol 1,3,4-trisphosphate <=> D-myo-Inositol 3,4-bisphosphate. 1D-myo-Inositol 1,3,4-trisphosphate + H2O <=> D-myo-Inositol 3,4-bisphosphate + Orthophosphate (R03427, EC 3.1.3.57). Catalysed by inositol polyphosphate 1-phosphatase: Ipp (118462451).
3. D-myo-Inositol 3,4-bisphosphate <=> 1D-myo-Inositol 3-phosphate. D-myo-Inositol 3,4-bisphosphate + H2O <=> 1D-myo-Inositol 3-phosphate + Orthophosphate (R04372, EC 3.1.3.66). Catalysed by inositol polyphosphate-4-phosphatase: 118463794.
4. 1D-myo-Inositol 3-phosphate <=> myo-Inositol. 1D-myo-Inositol 3-phosphate + H2O <=> myo-Inositol + Orthophosphate (R01187, EC 3.1.3.25). Catalysed by myo-inositol-1(or 4)-monophosphatase: 118462787, 118464674.

Catecholamine biosynthesis, tyrosine => dopamine => noradrenaline => adrenaline (module M00042, partly present):
1. L-Tyrosine <=> 3,4-Dihydroxy-L-phenylalanine. L-Tyrosine + Oxygen <=> 3,4-Dihydroxy-L-phenylalanine + H2O (R00731, EC 1.14.18.1). Catalysed by tyrosinase: 118464146, 118465171. Alternatively: Tetrahydrobiopterin + L-Tyrosine + Oxygen <=> 3,4-Dihydroxy-L-phenylalanine + Dihydrobiopterin + H2O (R01815, EC 1.14.16.2). Catalysed by tyrosine 3-monooxygenase: ple (118467698).
2. 3,4-Dihydroxy-L-phenylalanine <=> Dopamine. 3,4-Dihydroxy-L-phenylalanine <=> Dopamine + CO2 (R02080, EC 4.1.1.28). Catalysed by aromatic-L-amino-acid/L-tryptophan decarboxylase: 118456422.
3. Dopamine <=> L-Noradrenaline. Dopamine + 2 Ascorbate + Oxygen <=> L-Noradrenaline + 2 Monodehydroascorbate + H2O (R02535, EC 1.14.17.1). Catalysed by dopamine beta-monooxygenase: Tbh (118465293).
4. L-Noradrenaline <=> L-Adrenaline. Reaction R02533. No gene is listed for this step.

N-glycan precursor trimming (module M00073, partly present):
1. (Glc)3 (GlcNAc)2 (Man)9 (Asn)1 <=> (Glc)2 (GlcNAc)2 (Man)9 (Asn)1. Reaction R05979. No gene is listed for this step.
2. (Glc)2 (GlcNAc)2 (Man)9 (Asn)1 <=> (Glc)1 (GlcNAc)2 (Man)9 (Asn)1. H2O + G00171 <=> D-Glucose + G00010 (R05980, EC 3.2.1.207). Catalysed by mannosyl-oligosaccharide alpha-1,3-glucosidase: GCS2alpha (118457273).
3. (Glc)1 (GlcNAc)2 (Man)9 (Asn)1 <=> (GlcNAc)2 (Man)9 (Asn)1. H2O + G00010 <=> D-Glucose + G00011 (R05981, EC 3.2.1.207). Catalysed by mannosyl-oligosaccharide alpha-1,3-glucosidase: GCS2alpha.
4. (GlcNAc)2 (Man)9 (Asn)1 <=> (GlcNAc)2 (Man)8 (Asn)1. H2O + G00011 <=> D-Mannose + G10694 (R06722, EC 3.2.1.209). Catalysed by endoplasmic reticulum Man9GlcNAc2 1,2-alpha-mannosidase: alpha-Man-Ib (118468661).
5. (GlcNAc)2 (Man)8 (Asn)1 <=> (GlcNAc)2 (Man)5 (Asn)1. G10694 + 3 H2O <=> G00012 + 3 D-Mannose (R12479, EC 3.2.1.113). Catalysed by mannosyl-oligosaccharide alpha-1,2-mannosidase: alpha-Man-Ia (118461335).

Keratan sulfate degradation (module M00079, partly present):
1. Keratan sulfate <=> (Gal)2 (GlcNAc)2 (S)3. Reaction R07805. No gene is listed for this step.
2. (Gal)2 (GlcNAc)2 (S)3 <=> (Gal)2 (GlcNAc)2 (S)2. Reaction R07806. No gene is listed for this step.
3. (Gal)2 (GlcNAc)2 (S)2 <=> (Gal)1 (GlcNAc)2 (S)2. G01977 + H2O <=> G13073 + D-Galactose (R07807, EC 3.2.1.23). Catalysed by beta-galactosidase: 118460446, 118460447, 118460448.
4. (Gal)1 (GlcNAc)2 (S)2 <=> (Gal)1 (GlcNAc)2 (S)1. G13073 + H2O <=> G13074 + Sulfate (R07808, EC 3.1.6.14). Catalysed by N-acetylglucosamine-6-sulfatase: 118462481.
5. (Gal)1 (GlcNAc)2 (S)1 <=> (Gal)1 (GlcNAc)1 (S)1. G13074 + H2O <=> G01391 + N-Acetyl-D-glucosamine (R07809, EC 3.2.1.52). Catalysed by hexosaminidase: Hexo2 (118458057), 118459767, 118464290, 118465040.
  Alternative to steps 4-5: (Gal)1 (GlcNAc)2 (S)2 <=> (Gal)1 (GlcNAc)1 (S)1. G13073 + H2O <=> G01391 + N-Acetyl-D-glucosamine 6-sulfate (R07810, EC 3.2.1.52). Catalysed by hexosaminidase: Hexo2, 118459767, 118464290, 118465040.

Lipoic acid biosynthesis, plants and bacteria, octanoyl-ACP => dihydrolipoyl-E2/H (module M00881, partly present):
1. Octanoyl-[acp] <=> [Lipoyl-carrier protein E2]-N6-octanoyl-L-lysine. Octanoyl-[acp] + Lipoyl-carrier protein E2 <=> [Lipoyl-carrier protein E2]-N6-octanoyl-L-lysine + Acyl-carrier protein (R12427, EC 2.3.1.181). Catalysed by lipoyltransferase 1: Lipt1.
2. [Lipoyl-carrier protein E2]-N6-octanoyl-L-lysine <=> Enzyme N6-(dihydrolipoyl)lysine. [Lipoyl-carrier protein E2]-N6-octanoyl-L-lysine + [Fe-S] cluster scaffold protein carrying a [4Fe-4S]2+ cluster + 2 S-Adenosyl-L-methionine + 2 Reduced [2Fe-2S] ferredoxin + 8 H+ <=> Enzyme N6-(dihydrolipoyl)lysine + [Fe-S] cluster scaffold protein + 2 Hydrogen sulfide + 4 Fe2+ + 2 L-Methionine + 2 5'-Deoxyadenosine + 2 Oxidized [2Fe-2S] ferredoxin (R12423, EC 2.8.1.8). Catalysed by lipoyl synthase: Las.
3. From the substrate of step 1: Octanoyl-[acp] <=> [Glycine cleavage system H]-N6-octanoyl-L-lysine. Reaction R12428 (Lipt2), as in step 1 of module M00883.
4. [Glycine cleavage system H]-N6-octanoyl-L-lysine <=> Dihydrolipoylprotein. Reaction R12424 (Las), as in step 2 of module M00883.

Ornithine-ammonia cycle (module M00978, partly present):
1. Ammonia <=> L-Glutamine. ATP + L-Glutamate + Ammonia <=> ADP + Orthophosphate + L-Glutamine (R00253, EC 6.3.1.2). Catalysed by glutamine synthetase: 118460911, Gs1 (118466949).
2. L-Glutamine <=> Carbamoyl phosphate. Reaction R00575 (rudimentary), as in step 1 of module M00051.
3. Carbamoyl phosphate <=> L-Citrulline. Reaction R01398. No gene is listed for this step.
4. L-Citrulline <=> N-(L-Arginino)succinate. ATP + L-Citrulline + L-Aspartate <=> AMP + Diphosphate + N-(L-Arginino)succinate (R01954, EC 6.3.4.5). Catalysed by argininosuccinate synthase: Ass (118461356).
5. N-(L-Arginino)succinate <=> L-Arginine. N-(L-Arginino)succinate <=> Fumarate + L-Arginine (R01086, EC 4.3.2.1). Catalysed by argininosuccinate lyase: Argl (118461945).
6. L-Arginine <=> CO2 + Ammonia. Reaction R13308. No gene is listed for this step.

Melatonin biosynthesis, animals, tryptophan => serotonin => melatonin (module M00037, partly present):
1. L-Tryptophan <=> 5-Hydroxy-L-tryptophan. Tetrahydrobiopterin + L-Tryptophan + Oxygen <=> 5-Hydroxy-L-tryptophan + Dihydrobiopterin + H2O (R01814, EC 1.14.16.4). Catalysed by tryptophan 5-monooxygenase: Trhn (118465569).
2. 5-Hydroxy-L-tryptophan <=> Serotonin. 5-Hydroxy-L-tryptophan <=> Serotonin + CO2 (R02701, EC 4.1.1.28). Catalysed by aromatic-L-amino-acid/L-tryptophan decarboxylase: 118456422.
3. Serotonin <=> N-Acetylserotonin. Acetyl-CoA + Serotonin <=> CoA + N-Acetylserotonin (R02911, EC 2.3.1.87). Catalysed by arylalkylamine N-acetyltransferase: speck (118456883).
4. N-Acetylserotonin <=> Melatonin. Reaction R03130. No gene is listed for this step.

Glycogen biosynthesis, glucose-1P => glycogen/starch (module M00854, partly present):
1. D-Glucose 1-phosphate <=> UDP-glucose. Reaction R00289 (UGP), as in step 3 of module M00549.
2. UDP-glucose <=> Amylose. UDP-glucose + Amylose <=> UDP + Amylose (R00292, EC 2.4.1.11). Catalysed by glycogen synthase: GlyS (118460221).
3. From the substrate of step 1: D-Glucose 1-phosphate <=> ADP-glucose. Reaction R00948. No gene is listed for this step.
4. ADP-glucose <=> Amylose. Reaction R02421. No gene is listed for this step.
5. Amylose <=> Starch (R02110, EC 2.4.1.18). Catalysed by 1,4-alpha-glucan branching enzyme: AGBE (118465163).

CMP-Neu5Ac/Neu5Gc biosynthesis, animals, UDP-GlcNAc => CMP-Neu5Ac => CMP-Neu5Gc (module M00955, partly present):
1. UDP-N-acetyl-alpha-D-glucosamine <=> N-Acetyl-D-mannosamine. Reaction R00414. No gene is listed for this step.
2. N-Acetyl-D-mannosamine <=> N-Acetyl-D-mannosamine 6-phosphate. Reaction R02705. No gene is listed for this step.
3. N-Acetyl-D-mannosamine 6-phosphate <=> N-Acetylneuraminate 9-phosphate. N-Acetylneuraminate 9-phosphate + Orthophosphate <=> N-Acetyl-D-mannosamine 6-phosphate + Phosphoenolpyruvate + H2O (R04435, EC 2.5.1.56, 2.5.1.57). Catalysed by sialic acid synthase: NANS (118457210).
